One subsystem of 1262897.0 (lanl/friendlyNets), a genome-scale metabolic model of Faecalibacterium sp. CAG:74: 14 reactions and 12 genes.
The model file names no subsystems; reactions are grouped by the subsystem or pathway that their identifiers have in BiGG, VMH, KEGG or MetaCyc, so a group may be only a fragment of its pathway.

reaction | equation | compartment | EC | gene rule | PMID
N2-Acetyl-L-ornithine:2-oxoglutarate aminotransferase | 2-Oxoglutarate + N-Acetylornithine <-> 2-Acetamido-5-oxopentanoate + L-Glutamate | cytosol | 2.6.1.11 | CDE47399.1 | -
Acetyl-CoA:L-glutamate N-acetyltransferase | Acetyl-CoA + L-Glutamate -> N-Acetyl-L-glutamate + CoA + H+ | cytosol | 2.3.1.1 | CDE47401.1 or CDE47137.1 or CDE47394.1 or CDE50833.1 | -
N2-Acetyl-L-ornithine:L-glutamate N-acetyltransferase | N-Acetylornithine + L-Glutamate <-> Ornithine + N-Acetyl-L-glutamate | cytosol | 2.3.1.35 | CDE47401.1 | -
N2-Acetyl-L-ornithine amidohydrolase | H2O + N-Acetylornithine <-> Acetate + Ornithine | cytosol | 3.5.1.14, 3.5.1.16 | CDE47603.1 | -
N-acetyl-L-citrulline amidohydrolase | N-Acetyl-L-citrulline + H2O <-> Acetate + Citrulline | cytosol | 3.5.1.16 | CDE47603.1 | -
Carbamoyl-phosphate:L-ornithine carbamoyltransferase | Ornithine + Carbamoylphosphate -> Phosphate + H+ + Citrulline | cytosol | 2.1.3.3 | CDE51263.1 | -
ATP:N-acetyl-L-glutamate 5-phosphotransferase | ATP + N-Acetyl-L-glutamate <-> n-acetylglutamyl-phosphate + ADP | cytosol | 2.7.2.8 | CDE47400.1 | -
N-acetyl-L-glutamate-5-semialdehyde:NADP+ 5-oxidoreductase (phosphrylating) | NADPH + H+ + n-acetylglutamyl-phosphate -> NADP + Phosphate + 2-Acetamido-5-oxopentanoate | cytosol | 1.2.1.38 | CDE47402.1 | -
L-Proline:NADP+ 5-oxidoreductase | NADP + L-Proline <-> 1-Pyrroline-5-carboxylate + NADPH + 2 H+ | cytosol | 1.5.1.2 | CDE49528.1 | -
L-Proline:NAD+ 5-oxidoreductase | NAD + L-Proline <-> NADH + 2 H+ + 1-Pyrroline-5-carboxylate | cytosol | 1.5.1.2 | CDE49528.1 | -
4-Aminobutyraldehyde:NAD+ oxidoreductase | 4-Aminobutanal + H2O + NADP -> GABA + NADPH + 2 H+ | cytosol | 1.2.1.3 | CDE51705.1 | -
4-aminobutanal:NAD+ 1-oxidoreductase | H2O + NAD + 4-Aminobutanal -> NADH + 2 H+ + GABA | cytosol | 1.2.1.-, 1.2.1.19, 1.2.1.3 | CDE51705.1 | -
L-glutamate-5-semialdehyde:NADP+ 5-oxidoreductase (phosphorylating) | L-Glutamyl 5-phosphate + NADPH + H+ -> L-Glutamate5-semialdehyde + NADP + Phosphate | cytosol | 1.2.1.41 | CDE47813.1 | -
L-glutamate 5-semialdehyde dehydratase (spontaneous) | L-Glutamate5-semialdehyde -> H2O + H+ + 1-Pyrroline-5-carboxylate | cytosol | - | - | -

Subsystem: Arginine and proline metabolism